SRR9205716.asm1 (Gibbons-Lab/2021_microbiome_course_data): Methylglyoxal Metabolism
Organism: an organism or community that the file does not name
6 reactions and 11 genes.
The model file names no subsystems; reactions are grouped by the subsystem or pathway that their identifiers have in BiGG, VMH, KEGG or MetaCyc, so a group may be only a fragment of its pathway.

1. Methylglyoxal synthase, EC 4.2.3.3
   Dihydroxyacetone phosphate => Methylglyoxal + Phosphate  (cytosol)
   Genes: k141_122_19 (can also be spontaneous)

2. Aldose reductase (methylglyoxal), EC 1.1.1.-
   H+ + Methylglyoxal + Nicotinamide adenine dinucleotide phosphate - reduced => Acetol cytosol + Nicotinamide adenine dinucleotide phosphate  (cytosol)
   Genes: k141_126_163 or k141_31_18 or k141_53_60 or k141_53_89 or k141_67_3 or k141_86_57 or k141_92_60

3. D-Lactaldehyde:NAD+ 1-oxidoreductase, EC 1.1.1.78, 1.1.1.79
   H+ + Methylglyoxal + Nicotinamide adenine dinucleotide - reduced => D-Lactaldehyde + Nicotinamide adenine dinucleotide  (cytosol)
   Genes: k141_86_57

4. Lacaldehyde reductase (R-propane-1,2-diol forming), EC 1.1.1.77
   H+ + D-Lactaldehyde + Nicotinamide adenine dinucleotide - reduced <=> (R)-Propane-1,2-diol + Nicotinamide adenine dinucleotide  (cytosol)
   Genes: k141_86_57 or k141_99_31

5. Lactoylglutathione lyase, EC 4.4.1.5
   Reduced glutathione + Methylglyoxal => (R)-S-Lactoylglutathione  (cytosol)
   Genes: k141_129_158

6. Hydroxyacylglutathione hydrolase, EC 3.1.2.6
   H2O + (R)-S-Lactoylglutathione => Reduced glutathione + H+ + D-Lactate  (cytosol)
   Genes: k141_102_98